output_pathwaytools_CFT073 (PaulineGHG/aucomana): glycogen degradation II
Organism: an organism or community that the file does not name
5 reactions and 5 genes.

1. Glucokinase
   D-glucopyranose + ATP -> D-glucopyranose 6-phosphate + ADP + H+  (cytosol)
   Genes: c2927

2. Phosphoglucomutase
   α-D-glucopyranose 1-phosphate <-> D-glucopyranose 6-phosphate  (cytosol)
   Genes: c0775

3. Maltodextrin phosphorylase
   a glycogen + phosphate -> an α-limit dextrin + α-D-glucopyranose 1-phosphate  (cytosol)
   Genes: (c4194) or (c4215)

4. 4-alpha-glucanotransferase
   an α-limit dextrin -> a debranched α-limit dextrin  (cytosol)
   Genes: c4193

5. Maltodextrin phosphorylase
   a debranched α-limit dextrin + phosphate -> α-D-glucopyranose 1-phosphate  (cytosol)
   Genes: (c4194) or (c4215)